Path2Models BMID000000142554: Streptomycin biosynthesis
Organism: Chroococcidiopsis thermalis PCC 7203
7 reactions and 16 genes.
The model assigns no subsystems; reactions are grouped by the KEGG pathway of their KEGG reaction, so a group may be only a fragment of its pathway. Arrows are two-way because the pipeline did not curate directions.

1. ATP:D-glucose 6-phosphotransferase (MNXR2720_i), EC 2.7.1.1, 2.7.1.2
   H(+) + beta-D-glucose 6-phosphate(2-) + ADP <-> ATP + D-glucopyranose  (intracellular)
   Genes: Chro_0327 or Chro_0684 or Chro_5333

2. 1D-myo-Inositol 3-phosphate phosphohydrolase (MNXR3546_i), EC 3.1.3.25
   H2O + 1D-myo-inositol 3-phosphate(2-) <-> myo-inositol + phosphate  (intracellular)
   Genes: Chro_0330 or Chro_3488

3. dTDP-6-deoxy-L-talose:NADP+ 4-oxidoreductase (MNXR19172_i), EC 1.1.1.133, 1.1.1.134
   H(+) + dTDP-4-dehydro-6-deoxy-L-mannose(2-) + NADPH <-> NADP(+) + dTDP-6-deoxy-beta-L-mannose  (intracellular)
   Genes: Chro_3417 or Chro_4644

4. dTDP-4-dehydro-6-deoxy-D-glucose 3,5-epimerase (MNXR20325_i), EC 5.1.3.13
   dTDP-4-dehydro-6-deoxy-L-mannose(2-) <-> dTDP-4-dehydro-6-deoxy-alpha-D-glucose  (intracellular)
   Genes: Chro_0224 or Chro_0700 or Chro_4643

5. dTDPglucose 4,6-hydro-lyase (MNXR5009_i), EC 4.2.1.46
   H2O + dTDP-4-dehydro-6-deoxy-alpha-D-glucose <-> dTDP-alpha-D-glucose  (intracellular)
   Genes: Chro_2470 or Chro_3978 or Chro_5239

6. dTTP:alpha-D-glucose-1-phosphate thymidylyltransferase (MNXR31449_i), EC 2.7.7.24, 2.7.7.33
   H(+) + diphosphate(3-) + dTDP-alpha-D-glucose <-> H(+) + dTTP(3-) + alpha-D-glucose 1-phosphate(2-)  (intracellular)
   Genes: Chro_0225 or Chro_4642

7. alpha-D-Glucose 1-phosphate 1,6-phosphomutase (MNXR53829_i), EC 5.4.2.2, 5.4.2.5
   beta-D-glucose 6-phosphate(2-) <-> alpha-D-glucose 1-phosphate(2-)  (intracellular)
   Genes: Chro_3562

Genes: Chro_0327, Chro_0684, Chro_5333, Chro_0330, Chro_3488, Chro_3417, Chro_4644, Chro_0224, Chro_0700, Chro_4643, Chro_2470, Chro_3978, Chro_5239, Chro_0225, Chro_4642, Chro_3562